# Carbon fixation in photosynthetic organisms - Rickettsia prowazekii RpGvF24
KEGG pathway rpv00710
Organism: Rickettsia prowazekii RpGvF24 (Prokaryotes > Bacteria > Alphaproteobacteria > Rickettsia)
Projected from a reference pathway through KEGG orthologs, so not all of it need apply to this organism.
Class: Metabolism > Energy metabolism

CAM (Crassulacean acid metabolism), light (module M00169, complete in this genome):
1. (S)-Malate <=> Pyruvate + CO2. (S)-Malate + NADP+ <=> Pyruvate + CO2 + NADPH + H+ (R00216, EC 1.1.1.40). Catalysed by malate dehydrogenase (oxaloacetate-decarboxylating)(NADP+): MA7_01810.
2. Pyruvate => Phosphoenolpyruvate. ATP + Pyruvate + Orthophosphate <=> AMP + Phosphoenolpyruvate + Diphosphate (R00206, EC 2.7.9.1). Catalysed by pyruvate, orthophosphate dikinase: MA7_02370.

Further reactions:
  D-Ribose 5-phosphate <=> D-Ribulose 5-phosphate (R01056, EC 5.3.1.6). Catalysed by ribose 5-phosphate isomerase B: MA7_01450.
  Oxaloacetate => (S)-Malate. (S)-Malate + NAD+ <=> Oxaloacetate + NADH + H+ (R00342, EC 1.1.1.37). Catalysed by malate dehydrogenase: MA7_01825.

Modules complete in this genome:
  CAM (Crassulacean acid metabolism), light (M00169)
